Path2Models BMID000000140780: Benzoxazinoid biosynthesis
Organism: Corynebacterium pseudotuberculosis (strain FRC41)
1 reaction and 3 genes.
The model assigns no subsystems; reactions are grouped by the KEGG pathway of their KEGG reaction, so a group may be only a fragment of its pathway. Arrows are two-way because the pipeline did not curate directions.

1. (1S,2R)-1-C-(indol-3-yl)glycerol 3-phosphate D-glyceraldehyde-3-phosphate-lyase (MNXR5141_i), EC 4.1.2.8, 4.2.1.20
   indole + D-glyceraldehyde 3-phosphate <-> (1S,2R)-1-C-(indol-3-yl)glycerol 3-phosphate(2-)  (intracellular)
   Genes: cpfrc_02088 or MetaCyc_GH5Y_2148_MONOMER or MetaCyc_GH5Y_2149_MONOMER

Genes: cpfrc_02088, MetaCyc_GH5Y_2148_MONOMER, MetaCyc_GH5Y_2149_MONOMER